Cardiolipin Biosynthesis CL(i-13:0/i-14:0/a-13:0/a-13:0) (SMP0057548, PW058469)

Organism: Homo sapiens
Category: Disease

Summary
Cardiolipin (CL) is an important component of the inner mitochondrial membrane where it constitutes about 20% of the total lipid composition. It is essential for the optimal function of numerous enzymes that are involved in mitochondrial energy metabolism. (Wikipedia) Cardiolipin biosynthesis occurs mainly in the mitochondria, but there also exists an alternative synthesis route for CDP-diacylglycerol that takes place in the endoplasmic reticulum. This second route may supplement this pathway. All membrane-localized enzymes are coloured dark green in the image. First, dihydroxyacetone phosphate (or glycerone phosphate) from glycolysis is used by the cytosolic enzyme glycerol-3-phosphate dehydrogenase [NAD(+)] to synthesize sn-glycerol 3-phosphate. Second, the mitochondrial outer membrane enzyme glycerol-3-phosphate acyltransferase esterifies an acyl-group to the sn-1 position of sn-glycerol 3-phosphate to form 1-acyl-sn-glycerol 3-phosphate (lysophosphatidic acid or LPA). Third, the enzyme 1-acyl-sn-glycerol-3-phosphate acyltransferase converts LPA into phosphatidic acid (PA or 1,2-diacyl-sn-glycerol 3-phosphate) by esterifying an acyl-group to the sn-2 position of the glycerol backbone. PA is then transferred to the inner mitochondrial membrane to continue cardiolipin synthesis. Fourth, magnesium-dependent phosphatidate cytidylyltransferase catalyzes the conversion of PA into CDP-diacylglycerol. Fifth, CDP-diacylglycerol--glycerol-3-phosphate 3-phosphatidyltransferase synthesizes phosphatidylglycerophosphate (PGP). Sixth, phosphatidylglycerophosphatase and protein-tyrosine phosphatase dephosphorylates PGP to form phosphatidylglycerol (PG). Last, cardiolipin synthase catalyzes the synthesis of cardiolipin by transferring a phosphatidyl group from a second CDP-diacylglycerol to PG. It requires a divalent metal cation cofactor. Newly synthesized cardiolipins undergo remodeling, a process carried out by the enzyme tafazzin. A mutated tafazzin gene disrupts this post-synthetic remodeling and causes Barth syndrome (BTHS), an X-linked human disease (PMID: 16973164). BTHS patients seem to lack acyl specificity and consequently, many potential cardiolipin species can exist (PMID: 16226238).

Reactions
1. NADH + Dihydroxyacetone phosphate + Hydrogen Ion => NAD + Glycerol 3-phosphate; enzyme: Glycerol-3-phosphate dehydrogenase [NAD(+)], cytoplasmic (GPD1)
2. Isotridecanoyl-CoA + Glycerol 3-phosphate => Coenzyme A + LPA(i-13:0/0:0); enzyme: Glycerol-3-phosphate acyltransferase 1, mitochondrial (GPAM)
3. LPA(i-13:0/0:0) + Isotetradecanoyl-CoA => Coenzyme A + PA(i-13:0/i-14:0); enzyme: 1-acyl-sn-glycerol-3-phosphate acyltransferase epsilon (AGPAT5)
4. Cytidine triphosphate + PA(i-13:0/i-14:0) => CDP-DG(i-13:0/i-14:0) + Pyrophosphate; enzyme: Phosphatidate cytidylyltransferase 2 (CDS2); EC 2.7.7.41
5. CDP-DG(i-13:0/i-14:0) + Glycerol 3-phosphate => Cytidine monophosphate + PGP(i-13:0/i-14:0); enzyme: CDP-diacylglycerol--glycerol-3-phosphate 3-phosphatidyltransferase, mitochondrial (PGS1); EC 2.7.8.5
6. Water + PGP(i-13:0/i-14:0) => Phosphate + PG(i-13:0/i-14:0); enzyme: Phosphatidylglycerophosphatase and protein-tyrosine phosphatase 1 (PTPMT1)
7. CDP-DG(a-13:0/a-13:0) + PG(i-13:0/i-14:0) => Cytidine monophosphate + CL(i-13:0/i-14:0/a-13:0/a-13:0); enzyme: Cardiolipin synthase (CRLS1)

Linked pathways
Glycolysis via Dihydroxyacetone phosphate

Proteins
Phosphatidate cytidylyltransferase 2 (CDS2, O95674); Cardiolipin synthase (CRLS1, Q9UJA2); CDP-diacylglycerol--glycerol-3-phosphate 3-phosphatidyltransferase, mitochondrial (PGS1, Q32NB8); Glycerol-3-phosphate acyltransferase 1, mitochondrial (GPAM, Q9HCL2); Glycerol-3-phosphate dehydrogenase [NAD(+)], cytoplasmic (GPD1, P21695); Phosphatidylglycerophosphatase and protein-tyrosine phosphatase 1 (PTPMT1, Q8WUK0); 1-acyl-sn-glycerol-3-phosphate acyltransferase epsilon (AGPAT5, Q9NUQ2)

Metabolites
CDP-DG(a-13:0/a-13:0); CDP-DG(i-13:0/i-14:0); CL(i-13:0/i-14:0/a-13:0/a-13:0); Coenzyme A; Cytidine monophosphate; Cytidine triphosphate; Dihydroxyacetone phosphate; Glycerol 3-phosphate; Hydrogen Ion; Isotetradecanoyl-CoA; Isotridecanoyl-CoA; LPA(i-13:0/0:0); NAD; NADH; PA(i-13:0/i-14:0); PG(i-13:0/i-14:0); PGP(i-13:0/i-14:0); Phosphate; Pyrophosphate; Water

References
PMID 16678169, PMID 21173190, PMID 22409430, PMID 18238778, PMID 16460752, PMID 24549054, PMID 7772607, PMID 14702039, PMID 17974005